# Glycerolipid metabolism - Streptococcus agalactiae CJB111
KEGG pathway sagj00561
Organism: Streptococcus agalactiae CJB111 (Prokaryotes > Bacteria > Bacilli > Streptococcus)
The steps and any description are KEGG's general ones. This genome's genes are matched to them by orthology.
Class: Metabolism > Lipid metabolism

[Reactions]
1-Acyl-sn-glycerol 3-phosphate => Phosphatidate. Phosphatidate + CoA <=> 1-Acyl-sn-glycerol 3-phosphate + Acyl-CoA (R02241, EC 2.3.1.51). Catalysed by 1-acyl-sn-glycerol-3-phosphate acyltransferase: ID870_05380.
Glycerol => sn-Glycerol 3-phosphate. ATP + Glycerol <=> ADP + sn-Glycerol 3-phosphate (R00847, EC 2.7.1.30). Catalysed by glycerol kinase: glpK (ID870_07980).
Acyl phosphate + sn-Glycerol 3-phosphate => 1-Acyl-sn-glycerol 3-phosphate. Acyl phosphate + sn-Glycerol 3-phosphate <=> 1-Acyl-sn-glycerol 3-phosphate + Orthophosphate (R12241, EC 2.3.1.275). Catalysed by acyl phosphate:glycerol-3-phosphate acyltransferase: plsY (ID870_03585).
1,2-Diacyl-sn-glycerol => Phosphatidate. ATP + 1,2-Diacyl-sn-glycerol <=> ADP + Phosphatidate (R02240, EC 2.7.1.107). Catalysed by diacylglycerol kinase (ATP): ID870_05030.
Diglucosyldiacylglycerol => Glycerophosphoglycoglycerolipid. Phosphatidylglycerol + Diglucosyldiacylglycerol <=> 1,2-Diacyl-sn-glycerol + Glycerophosphoglycoglycerolipid (R05081, EC 2.7.8.20). Catalysed by lipoteichoic acid synthase: ID870_02730.
1,2-Diacyl-sn-glycerol => 1,2-Diacyl-3-alpha-D-glucosyl-sn-glycerol. UDP-glucose + 1,2-Diacyl-sn-glycerol <=> UDP + 1,2-Diacyl-3-alpha-D-glucosyl-sn-glycerol (R10850, EC 2.4.1.337). Catalysed by 1,2-diacylglycerol 3-alpha-glucosyltransferase: ID870_05720.
1,2-Diacyl-3-alpha-D-glucosyl-sn-glycerol => alpha-Kojibiosyldiacylglycerol. UDP-glucose + 1,2-Diacyl-3-alpha-D-glucosyl-sn-glycerol <=> UDP + alpha-Kojibiosyldiacylglycerol (R05164, EC 2.4.1.208). Catalysed by 1,2-diacylglycerol-3-alpha-glucose alpha-1,2-glucosyltransferase: ID870_05725.
alpha-Kojibiosyldiacylglycerol => Glycerophosphoglycoglycerolipid. Phosphatidylglycerol + alpha-Kojibiosyldiacylglycerol <=> 1,2-Diacyl-sn-glycerol + Glycerophosphoglycoglycerolipid (R10849, EC 2.7.8.20). Catalysed by lipoteichoic acid synthase: ID870_02730.
Glycerol <=> Glycerone. Glycerol + NAD+ <=> Glycerone + NADH + H+ (R01034, EC 1.1.1.6). Catalysed by glycerol dehydrogenase: ID870_07685.
Glycerone => Glycerone phosphate. Phosphoenolpyruvate + Glycerone <=> Pyruvate + Glycerone phosphate (R01012, EC 2.7.1.121). Catalysed by phosphoenolpyruvate---glycerone phosphotransferase subunit DhaK: dhaK (ID870_01490); phosphoenolpyruvate---glycerone phosphotransferase subunit DhaL: dhaL (ID870_01485); phosphoenolpyruvate---glycerone phosphotransferase subunit DhaM: ID870_01480.
D-Glycerate => 2-Phospho-D-glycerate. D-Glycerate + ATP <=> 2-Phospho-D-glycerate + ADP (R08572, EC 2.7.1.165). Catalysed by glycerate 2-kinase: ID870_05315.
Acyl-[acyl-carrier protein] => Acyl phosphate. Acyl-[acyl-carrier protein] + Orthophosphate <=> Acyl phosphate + Acyl-carrier protein (R12240, EC 2.3.1.274). Catalysed by phosphate acyltransferase: plsX (ID870_09430).
